Citric acid cycle in Escherichia coli O104 H4 str 11 02033 1
Subsystem of AGORA2 Escherichia coli O104 H4 str 11 02033 1, a genome-scale metabolic model of Escherichia coli O104 H4 str 11 02033 1, version 2.01. It holds 26 reactions and 38 genes.

1. aconitase (half-reaction A, Citrate hydro-lyase) (ACONTa), EC 4.2.1.3
   Citrate <=> cis-Aconitate + Water  (cytosol)
   Genes: BAE60_RS17025 or (BAE60_RS06990 and BAE60_RS06990)

2. aconitase (half-reaction B, Isocitrate hydro-lyase) (ACONTb), EC 4.2.1.3
   cis-Aconitate + Water <=> Isocitrate  (cytosol)
   Genes: BAE60_RS17025 or (BAE60_RS06990 and BAE60_RS06990)

3. isocitrate dehydrogenase NAD irreversible (ICDHxi)
   Isocitrate + Nicotinamide adenine dinucleotide => 2-Oxoglutarate + Carbon dioxide + Nicotinamide adenine dinucleotide - reduced  (cytosol)

4. 2-oxoglutarate dehydrogenase (r0163c), EC 1.2.4.2
   2-Oxoglutarate + proton + Thiamine diphosphate => 3-Carboxy-1-hydroxypropyl-ThPP + Carbon dioxide  (cytosol)
   Genes: 1240769.3.3424_13.peg or 1240769.3.4051_11.peg or 1240769.3.4052_12.peg

5. 3-Carboxy-1-hydroxypropyl-ThPP:lipoamide (3CARLPDH), EC 1.2.4.2
   3-Carboxy-1-hydroxypropyl-ThPP + lipoamide <=> S-Succinyldihydrolipoamide + Thiamine diphosphate  (cytosol)
   Genes: 1240769.3.3424_13.peg or 1240769.3.4051_11.peg or 1240769.3.4052_12.peg

6. Isocitrate Dehydrogenase (NADP) (ICDHy), EC 1.1.1.42
   Isocitrate + Nicotinamide adenine dinucleotide phosphate => 2-Oxoglutarate + Carbon dioxide + Nicotinamide adenine dinucleotide phosphate - reduced  (cytosol)
   Genes: 1240769.3.193_7.peg

7. Isocitrate lyase (ICL), EC 4.1.3.1
   Isocitrate => glyoxylate + Succinate  (cytosol)
   Genes: 1240769.3.2741_41.peg

8. succinate dehydrogenase (SUCD1i)
   Flavin adenine dinucleotide oxidized + Succinate => Flavin adenine dinucleotide reduced + Fumarate  (cytosol)

9. fumarate reductase (FRD2), EC 1.3.99.1
   Fumarate + Menaquinol 8 => Menaquinone 8 + Succinate  (cytosol)
   Genes: 1240769.3.2941_26.peg or 1240769.3.2942_24.peg

10. Malate dehydrogenase (menaquinone 8 as acceptor) (MDH3), EC 1.1.5.4
   L-malate + Menaquinone 8 => Menaquinol 8 + Oxaloacetate  (cytosol)
   Genes: 1240769.3.5466_40.peg

11. Malate Dehydrogenase (MDH), EC 1.1.1.299, 1.1.1.37
   L-malate + Nicotinamide adenine dinucleotide <=> proton + Nicotinamide adenine dinucleotide - reduced + Oxaloacetate  (cytosol)
   Genes: 1240769.3.1839_38.peg or 1240769.3.4184_38.peg

12. ITP oxaloacetate carboxy lyase adding ITP phosphoenolpyruvate forming, irreversible (OAACLi)
   ITP(3-) + Oxaloacetate => Carbon dioxide + IDP(3-) + Phosphoenolpyruvate  (cytosol)
   Genes: WP_000050117.1 or BAE60_RS11280

13. Oxaloacetate synthase, reversible (OAASr), EC 2.3.3.1, 2.3.3.3, 4.1.3.7
   Citrate + Coenzyme A + proton <=> Acetyl-CoA + Water + Oxaloacetate  (cytosol)
   Genes: 1240769.3.4045.peg

14. phosphoenolpyruvate carboxykinase (PPCK), EC 4.1.1.49
   ATP + Oxaloacetate => ADP + Carbon dioxide + Phosphoenolpyruvate  (cytosol)
   Genes: BAE60_RS09845

15. succinate dehydrogenase (irreversible) (menaquinone8) (SUCDimq)
   Menaquinone 8 + Succinate => Fumarate + Menaquinol 8  (cytosol)
   Genes: 1240769.3.4047_29.peg or 1240769.3.4048_33.peg

16. fumarate reductase (FRD3), EC 1.3.99.1
   2-Demethylmenaquinol 8 + Fumarate => 2-Demethylmenaquinone 8 + Succinate  (cytosol)
   Genes: 1240769.3.2941_26.peg or 1240769.3.2942_24.peg

17. succinate dehydrogenase (irreversible) (SUCDi), EC 1.3.5.2
   Ubiquinone-8 + Succinate => Fumarate + Ubiquinol-8  (cytosol)
   Genes: 1240769.3.4047_29.peg or 1240769.3.4048_33.peg

18. fumarate reductase (FRD7), EC 1.3.99.1
   Fumarate + Ubiquinol-8 => Ubiquinone-8 + Succinate  (cytosol)

19. succinyl-CoA synthetase (ADP-forming) (SUCOAS), EC 6.2.1.5
   ATP + Coenzyme A + Succinate <=> ADP + hydrogenphosphate + Succinyl-CoA  (cytosol)
   Genes: 1240769.3.4053_21.peg or 1240769.3.4054_20.peg

20. succinyl-CoA:enzyme N6-(dihydrolipoyl)lysine S-succinyltransferase, irreversible (r0556ci)
   dihydrolipoamide + Succinyl-CoA => S-Succinyldihydrolipoamide + Coenzyme A  (cytosol)
   Genes: 1240769.3.3424_13.peg or 1240769.3.4051_11.peg or 1240769.3.4052_12.peg

21. Fumarase (FUM), EC 4.2.1.2
   Fumarate + Water <=> L-malate  (cytosol)
   Genes: 1240769.3.2860_34.peg or 1240769.3.2927_36.peg or 1240769.3.3090_36.peg or 1240769.3.3091_34.peg

22. (S)-Malate:FAD oxidoreductase, irreversible (MALFADOi)
   Flavin adenine dinucleotide oxidized + L-malate => Flavin adenine dinucleotide reduced + Oxaloacetate  (cytosol)
   Genes: WP_000758086.1 or BAE60_RS27385

23. Malate dehydrogenase (ubiquinone 8 as acceptor) (MDH2), EC 1.1.5.4
   L-malate + Ubiquinone-8 => Oxaloacetate + Ubiquinol-8  (cytosol)
   Genes: 1240769.3.5466_40.peg

24. malic enzyme (NAD) (ME1), EC 1.1.1.38
   L-malate + Nicotinamide adenine dinucleotide => Carbon dioxide + Nicotinamide adenine dinucleotide - reduced + Pyruvate  (cytosol)
   Genes: WP_000433475.1 or BAE60_RS07870

25. Citrate Lyase (CITL), EC 4.1.3.6
   Citrate => Acetate + Oxaloacetate  (cytosol)
   Genes: BAE60_RS19575 or BAE60_RS19570 or BAE60_RS19580

26. succinate dehyrdogenase (SUCD4), EC 1.3.99.1
   Flavin adenine dinucleotide reduced + Ubiquinone-8 <=> Flavin adenine dinucleotide oxidized + Ubiquinol-8  (cytosol)
   Genes: ((BAE60_RS20100 or BAE60_RS14625 or WP_000775540.1) and (BAE60_RS14620 or BAE60_RS20105)) or BAE60_RS20090 or BAE60_RS20095

Genes: 1240769.3.3424_13.peg, 1240769.3.4051_11.peg, 1240769.3.4052_12.peg, BAE60_RS17025, BAE60_RS06990, BAE60_RS19575, BAE60_RS19570, BAE60_RS19580, 1240769.3.2941_26.peg, 1240769.3.2942_24.peg, 1240769.3.2860_34.peg, 1240769.3.2927_36.peg, 1240769.3.3090_36.peg, 1240769.3.3091_34.peg, 1240769.3.193_7.peg, 1240769.3.2741_41.peg, WP_000758086.1, BAE60_RS27385, 1240769.3.1839_38.peg, 1240769.3.4184_38.peg, 1240769.3.5466_40.peg, WP_000433475.1, BAE60_RS07870, WP_000050117.1, BAE60_RS11280, 1240769.3.4045.peg, BAE60_RS09845, BAE60_RS20100, BAE60_RS14625, WP_000775540.1, BAE60_RS14620, BAE60_RS20105, BAE60_RS20090, BAE60_RS20095, 1240769.3.4047_29.peg, 1240769.3.4048_33.peg, 1240769.3.4053_21.peg, 1240769.3.4054_20.peg